Leaf272 (apachecolab/GEM-Generation-Pipeline): Thiamine metabolism
Organism: an organism or community that the file does not name
7 reactions and 6 genes.

reaction | equation | compartment | EC | gene rule | PMID
Phosphomethylpyrimidine kinase | 4-Amino-2-methyl-5-phosphomethylpyrimidine + ATP → 2-Methyl-4-amino-5-hydroxymethylpyrimidine diphosphate + ADP | cytosol | 2.7.4.7 | - | -
Thiamine-phosphate diphosphorylase | 2-Methyl-4-amino-5-hydroxymethylpyrimidine diphosphate + 4-Methyl-5-(2-phosphoethyl)-thiazole + H+ → Diphosphate + Thiamin monophosphate | cytosol | 2.5.1.3 | - | -
Thiamine-phosphate kinase | ATP + Thiamin monophosphate → ADP + Thiamine diphosphate | cytosol | 2.7.4.16 | WP_056573211.1 or WP_056576159.1 | -
Thiamin pyrophosphatase | H_2O + Thiamine diphosphate → H+ + Phosphate + Thiamin monophosphate | cytosol | 3.6.1.-, 3.6.1.15 | WP_056574277.1 | -
Thiazole phosphate synthesis | ATP + L-Cysteine + 1-deoxy-D-xylulose 5-phosphate + L-Tyrosine → 4-Hydroxy-benzyl alcohol + 4-Methyl-5-(2-phosphoethyl)-thiazole + L-Alanine + AMP + CO_2 + H_2O + H+ + Diphosphate | cytosol | - | WP_056575161.1 | -
4 amino 5 hydroxymethyl 2 methylpyrimidine synthetase | 5-amino-1-(5-phospho-D-ribosyl)imidazole + H_2O → 4-Amino-5-hydroxymethyl-2-methylpyrimidine + Glycolaldehyde + 0.5 O_2 + Phosphate | cytosol | - | WP_056573798.1 | -
Thiamine diphosphokinase | ATP + Thiamin → AMP + H+ + Thiamine diphosphate | cytosol | 2.7.6.2 | WP_056573233.1 | -